Path2Models BMID000000141914: Benzoate degradation
Organism: Brucella melitensis biotype 2 (strain ATCC 23457)
19 reactions and 37 genes.
The model assigns no subsystems; reactions are grouped by the KEGG pathway of their KEGG reaction, so a group may be only a fragment of its pathway. Arrows are two-way because the pipeline did not curate directions.

1. Acetyl-CoA:acetyl-CoA C-acetyltransferase, EC 2.3.1.16, 2.3.1.9
   CoA + acetoacetyl-CoA(4-) <-> 2 acetyl-CoA(4-)  (intracellular)
   Genes: BMEA_A1822 or BMEA_B0427 or BMEA_B0773
   KEGG R00238

2. acetaldehyde:NAD+ oxidoreductase (CoA-acetylating), EC 1.2.1.10
   H(+) + NADH(2-) + acetyl-CoA(4-) <-> CoA + acetaldehyde + NAD(+)  (intracellular)
   Genes: MetaCyc_GJOX_2817_MONOMER or MetaCyc_GJOX_3157_MONOMER or MetaCyc_GJOX_3323_MONOMER or MetaCyc_GJOX_207_MONOMER or MetaCyc_GJOX_2050_MONOMER or MetaCyc_GJOX_1443_MONOMER
   KEGG R00228

3. 4-hydroxybenzoate,NADH:oxygen oxidoreductase (3-hydroxylating), EC 1.14.13.33
   H2O + 3,4-dihydroxybenzoate + NAD(+) <-> H(+) + NADH(2-) + 4-hydroxybenzoate + dioxygen  (intracellular)
   Genes: BMEA_B0614
   KEGG R01296

4. 4-hydroxybenzoate,NADPH:oxygen oxidoreductase (3-hydroxylating), EC 1.14.13.2, 1.14.13.33
   H2O + 3,4-dihydroxybenzoate + NADP(+) <-> H(+) + 4-hydroxybenzoate + dioxygen + NADPH  (intracellular)
   Genes: BMEA_B0614
   KEGG R01298

5. Protocatechuate:oxygen 3,4-oxidoreductase (decyclizing), EC 1.13.11.3
   2 H(+) + 3-carboxy-cis,cis-muconate(3-) <-> 3,4-dihydroxybenzoate + dioxygen  (intracellular)
   Genes: BMEA_B0619 or MetaCyc_GJOX_2790_MONOMER
   KEGG R01631

6. 2-aminobenzenesulfonate, NADH:oxygen oxidoreductase (2,3-hydroxylating, ammonia-forming), EC 1.14.12.14
   2 H(+) + NADH(2-) + 2-aminobenzenesulfonate + dioxygen <-> NH4(+) + 2,3-dihydroxybenzenesulfonate + NAD(+)  (intracellular)
   Genes: MetaCyc_GJOX_75_MONOMER
   KEGG R05156

7. 2-Hydroxymuconate semialdehyde:NAD+ 6-oxidoreductase, EC 1.2.1.-, 1.2.1.32, 1.2.1.85
   2-Hydroxymuconate semialdehyde + H2O + NAD(+) <-> H(+) + NADH(2-) + (3E)-2-oxohex-3-enedioate  (intracellular)
   Genes: MetaCyc_GJOX_3313_MONOMER
   KEGG R02762

8. 4-Oxalocrotonate carboxy-lyase, EC 4.1.1.77
   H(+) + (3E)-2-oxohex-3-enedioate <-> CO(2) + 2-Hydroxy-2,4-pentadienoate  (intracellular)
   Genes: MetaCyc_GJOX_3310_MONOMER
   KEGG R02602

9. 4-Carboxymuconolactone carboxy-lyase, EC 4.1.1.44
   H(+) + 2-(carboxylatomethyl)-5-oxo-2,5-dihydro-2-furoate(2-) <-> CO(2) + 5-oxo-4,5-dihydro-2-furylacetate  (intracellular)
   Genes: BMEA_B0617 or MetaCyc_GJOX_2788_MONOMER
   KEGG R03470

10. 4-carboxymethylbut-3-en-4-olide enol-lactonohydrolase, EC 3.1.1.24
   H2O + 5-oxo-4,5-dihydro-2-furylacetate <-> H(+) + 3-oxoadipate  (intracellular)
   Genes: BMEA_B0616 or MetaCyc_GJOX_2787_MONOMER
   KEGG R02991

11. Succinyl-CoA:3-oxoadipate CoA-transferase, EC 2.8.3.6
   3-oxoadipate + succinyl-CoA(5-) <-> 3-oxoadipyl-CoA(5-) + succinate(2-)  (intracellular)
   Genes: BMEA_B0610 or BMEA_B0611
   KEGG R02990

12. 3-oxoadipate:NADP+ oxidoreductase, EC 1.3.1.32
   H(+) + maleylacetate + NADPH <-> NADP(+) + 3-oxoadipate  (intracellular)
   Genes: MetaCyc_GJOX_3323_MONOMER
   KEGG R02989

13. (S)-3-Hydroxybutanoyl-CoA:NADP+ oxidoreductase, EC 1.1.1.157, 1.1.1.35
   H(+) + acetoacetyl-CoA(4-) + NADPH <-> (S)-3-hydroxybutanoyl-CoA(4-) + NADP(+)  (intracellular)
   Genes: BMEA_A2026 or BMEA_B1090 or BMEA_B0772
   KEGG R01976

14. (S)-3-Hydroxybutanoyl-CoA hydro-lyase, EC 4.2.1.-, 4.2.1.116, 4.2.1.17, 4.2.1.55
   H2O + crotonoyl-CoA(4-) <-> (S)-3-hydroxybutanoyl-CoA(4-)  (intracellular)
   Genes: BMEA_A2245 or BMEA_B0772 or MetaCyc_GJOX_2401_MONOMER or MetaCyc_GJOX_3245_MONOMER or MetaCyc_GJOX_424_MONOMER or MetaCyc_GJOX_2051_MONOMER or MetaCyc_GJOX_2186_MONOMER
   KEGG R03026

15. Glutaconyl-1-CoA carboxy-lyase, EC 1.3.8.6, 4.1.1.70
   H(+) + trans-glutaconyl-CoA <-> CO(2) + crotonoyl-CoA(4-)  (intracellular)
   Genes: MetaCyc_GJOX_1097_MONOMER
   KEGG R03028

16. 2-Carboxy-2,5-dihydro-5-oxofuran-2-acetate lyase (decyclizing), EC 5.5.1.2
   H(+) + 3-carboxy-cis,cis-muconate(3-) <-> 2-(carboxylatomethyl)-5-oxo-2,5-dihydro-2-furoate(2-)  (intracellular)
   Genes: BMEA_B0620 or MetaCyc_GJOX_2791_MONOMER
   KEGG R03307

17. 3-carboxy-2,5-dihydro-5-oxofuran-2-acetate lyase (decyclizing), EC 5.5.1.5
   3-carboxy-cis,cis-muconate(3-) <-> 2-(carboxylatomethyl)-5-oxo-2,5-dihydrofuran-2-ide-3-carboxylate  (intracellular)
   Genes: MetaCyc_GJOX_3351_MONOMER or MetaCyc_GJOX_175_MONOMER or MetaCyc_GJOX_665_MONOMER
   KEGG R03308

18. 4-hydroxy-4-methyl-2-oxoglutarate pyruvate-lyase (pyruvate-forming), EC 4.1.3.17
   2 pyruvate <-> 4-hydroxy-4-methyl-2-oxoglutarate(2-)  (intracellular)
   Genes: MetaCyc_GJOX_1576_MONOMER
   KEGG R00008

19. 4-carboxy-4-hydroxy-2-oxoadipate oxaloacetate-lyase (pyruvate-forming), EC 4.1.3.17, 4.1.3.-
   pyruvate + oxaloacetate <-> 2-hydroxy-4-oxobutane-1,2,4-tricarboxylate  (intracellular)
   Genes: MetaCyc_GJOX_1576_MONOMER
   KEGG R00350